BT (cumbof/muODE): wax esters biosynthesis II
Organism: an organism or community that the file does not name
33 reactions and 3 genes.

reaction | equation | compartment | EC | gene rule | PMID
rxn00873_c0: Butanoate:CoA ligase (AMP-forming) | ATP + CoA + Butyrate → H+ + AMP + PPi + Butyryl-CoA | cytosol | 6.2.1.2, 6.2.1.3 | CP092641_1_1436 or CP092641_1_1648 or CP092641_1_642 | -
rxn00947_c0: Palmitate:CoA ligase (AMP-forming) | ATP + CoA + Palmitate → H+ + AMP + PPi + Palmitoyl-CoA | cytosol | 6.2.1.2, 6.2.1.3 | CP092641_1_1436 or CP092641_1_1648 or CP092641_1_642 | -
rxn05247_c0: FACOAL140(ISO) | ATP + CoA + fa1 → AMP + PPi + fa1coa | cytosol | 6.2.1.2, 6.2.1.3 | CP092641_1_1436 or CP092641_1_1648 or CP092641_1_642 | -
rxn05248_c0: FACOAL150(anteiso) | ATP + CoA + fa4 → AMP + PPi + fa4coa | cytosol | 6.2.1.2, 6.2.1.3 | CP092641_1_1436 or CP092641_1_1648 or CP092641_1_642 | -
rxn05249_c0: FACOAL150(ISO) | ATP + CoA + fa3 → AMP + PPi + fa3coa | cytosol | 6.2.1.2, 6.2.1.3 | CP092641_1_1436 or CP092641_1_1648 or CP092641_1_642 | -
rxn05250_c0: FACOAL160(ISO) | ATP + CoA + fa6 → AMP + PPi + fa6coa | cytosol | 6.2.1.2, 6.2.1.3 | CP092641_1_1436 or CP092641_1_1648 or CP092641_1_642 | -
rxn05251_c0: FACOAL170(anteiso) | ATP + CoA + fa12 → AMP + PPi + fa12coa | cytosol | 6.2.1.2, 6.2.1.3 | CP092641_1_1436 or CP092641_1_1648 or CP092641_1_642 | -
rxn05252_c0: FACOAL170(ISO) | ATP + CoA + fa11 → AMP + PPi + fa11coa | cytosol | 6.2.1.2, 6.2.1.3 | CP092641_1_1436 or CP092641_1_1648 or CP092641_1_642 | -
rxn05736_c0: acyl-coenzyme A ligase | ATP + CoA + Myristic acid → H+ + AMP + PPi + Myristoyl-CoA | cytosol | 6.2.1.2, 6.2.1.3 | CP092641_1_1436 or CP092641_1_1648 or CP092641_1_642 | -
rxn08448_c0: fatty-acid-CoA ligase (decanoate transport via vectoral Co-A coupling) | ATP [cytosol] + CoA [cytosol] + H+ [extracellular space] + Decanoate [extracellular space] → 2 H+ [cytosol] + AMP [cytosol] + PPi [cytosol] + Decanoyl-CoA [cytosol] | several | 6.2.1.2, 6.2.1.3 | CP092641_1_1436 or CP092641_1_1648 or CP092641_1_642 | -
rxn08449_c0: fatty-acid-CoA ligase (dodecanoate transport via vectoral Co-A coupling) | ATP [cytosol] + CoA [cytosol] + H+ [extracellular space] + ddca [extracellular space] → 2 H+ [cytosol] + AMP [cytosol] + PPi [cytosol] + Lauroyl-CoA [cytosol] | several | 6.2.1.2, 6.2.1.3 | CP092641_1_1436 or CP092641_1_1648 or CP092641_1_642 | -
rxn08450_c0: fatty-acid-CoA ligase (tetradecanoate transport via vectoral Co-A coupling) | ATP [cytosol] + CoA [cytosol] + H+ [extracellular space] + Myristic acid [extracellular space] → 2 H+ [cytosol] + AMP [cytosol] + PPi [cytosol] + Myristoyl-CoA [cytosol] | several | 6.2.1.2, 6.2.1.3 | CP092641_1_1436 or CP092641_1_1648 or CP092641_1_642 | -
rxn08451_c0: fatty-acid-CoA ligase (tetradecenoate transport via vectoral Co-A coupling) | ATP [cytosol] + CoA [cytosol] + H+ [extracellular space] + tetradecenoate [extracellular space] → H+ [cytosol] + AMP [cytosol] + PPi [cytosol] + Tetradecenoyl-CoA [cytosol] | several | 6.2.1.2, 6.2.1.3 | CP092641_1_1436 or CP092641_1_1648 or CP092641_1_642 | -
rxn08452_c0: fatty-acid-CoA ligase (hexadecanoate transport via vectoral Co-A coupling) | ATP [cytosol] + CoA [cytosol] + H+ [extracellular space] + Palmitate [extracellular space] → 2 H+ [cytosol] + AMP [cytosol] + PPi [cytosol] + Palmitoyl-CoA [cytosol] | several | 6.2.1.2, 6.2.1.3 | CP092641_1_1436 or CP092641_1_1648 or CP092641_1_642 | -
rxn08453_c0: fatty-acid-CoA ligase (hexadecenoate transport via vectoral Co-A coupling) | ATP [cytosol] + CoA [cytosol] + H+ [extracellular space] + hexadecenoate [extracellular space] → H+ [cytosol] + AMP [cytosol] + PPi [cytosol] + Hexadecenoyl-CoA [cytosol] | several | 6.2.1.2, 6.2.1.3 | CP092641_1_1436 or CP092641_1_1648 or CP092641_1_642 | -
rxn08454_c0: fatty-acid-CoA ligase (octadecanoate transport via vectoral Co-A coupling) | ATP [cytosol] + CoA [cytosol] + H+ [extracellular space] + ocdca [extracellular space] → 2 H+ [cytosol] + AMP [cytosol] + PPi [cytosol] + strcoa [cytosol] | several | 6.2.1.2, 6.2.1.3 | CP092641_1_1436 or CP092641_1_1648 or CP092641_1_642 | -
rxn08455_c0: fatty-acid-CoA ligase (octadecenoate transport via vectoral Co-A coupling) | ATP [cytosol] + CoA [cytosol] + H+ [extracellular space] + octadecenoate [extracellular space] → H+ [cytosol] + AMP [cytosol] + PPi [cytosol] + Octadecenoyl-CoA [cytosol] | several | 6.2.1.2, 6.2.1.3 | CP092641_1_1436 or CP092641_1_1648 or CP092641_1_642 | -
rxn08456_c0: fatty-acid-CoA ligase (hexanoate transport via vectoral Co-A coupling) | ATP [cytosol] + CoA [cytosol] + H+ [extracellular space] + Hexanoate [extracellular space] → 2 H+ [cytosol] + AMP [cytosol] + PPi [cytosol] + Hexanoyl-CoA [cytosol] | several | 6.2.1.2, 6.2.1.3 | CP092641_1_1436 or CP092641_1_1648 or CP092641_1_642 | -
rxn08457_c0: fatty-acid-CoA ligase (octanoate transport via vectoral Co-A coupling) | ATP [cytosol] + CoA [cytosol] + H+ [extracellular space] + octanoate [extracellular space] → 2 H+ [cytosol] + AMP [cytosol] + PPi [cytosol] + Octanoyl-CoA [cytosol] | several | 6.2.1.2, 6.2.1.3 | CP092641_1_1436 or CP092641_1_1648 or CP092641_1_642 | -
rxn09444_c0: octanoyl-CoA ligase | ATP + CoA + octanoate → H+ + AMP + PPi + Octanoyl-CoA | cytosol | 6.2.1.2, 6.2.1.3 | CP092641_1_1436 or CP092641_1_1648 or CP092641_1_642 | -
rxn09447_c0: fatty-acid--CoA ligase (octadecynoate) | ATP + CoA + octadecynoate → AMP + PPi + Octadecynoyl-CoA | cytosol | 6.2.1.2, 6.2.1.3 | CP092641_1_1436 or CP092641_1_1648 or CP092641_1_642 | -
rxn09449_c0: acyl-coenzyme A ligase | ATP + CoA + ocdca → H+ + AMP + PPi + strcoa | cytosol | 6.2.1.2, 6.2.1.3 | CP092641_1_1436 or CP092641_1_1648 or CP092641_1_642 | -
rxn09452_c0: acyl-coenzyme A ligase | ATP + CoA + ddca → H+ + AMP + PPi + Lauroyl-CoA | cytosol | 6.2.1.2, 6.2.1.3 | CP092641_1_1436 or CP092641_1_1648 or CP092641_1_642 | -
rxn09453_c0: fatty-acid--CoA ligase (decanoate), peroxisomal | ATP + CoA + Decanoate → H+ + AMP + PPi + Decanoyl-CoA | cytosol | 6.2.1.2, 6.2.1.3 | CP092641_1_1436 or CP092641_1_1648 or CP092641_1_642 | -
rxn10019_c0: fatty-acid--CoA ligase (Iso-C16:1) | ATP + CoA + Fatty acid (Iso-C16:1) ⇌ H+ + AMP + PPi + Iso-C16:1 CoA | cytosol | 6.2.1.2, 6.2.1.3 | CP092641_1_1436 or CP092641_1_1648 or CP092641_1_642 | -
rxn10020_c0: fatty-acid--CoA ligase (anteiso-C17:1) | ATP + CoA + Fatty acid (Anteiso-C17:1) ⇌ H+ + AMP + PPi + Anteiso-C17:1 CoA | cytosol | 6.2.1.2, 6.2.1.3 | CP092641_1_1436 or CP092641_1_1648 or CP092641_1_642 | -
rxn10021_c0: fatty-acid--CoA ligase (Iso-C17:1) | ATP + CoA + Fatty acid (Iso-C17:1) ⇌ H+ + AMP + PPi + Iso-C17:1 CoA | cytosol | 6.2.1.2, 6.2.1.3 | CP092641_1_1436 or CP092641_1_1648 or CP092641_1_642 | -
rxn10404_c0: fatty-acid--CoA ligase (Iso-C14:0) | ATP + CoA + fa1 → AMP + PPi + Iso-C14:0 CoA | cytosol | 6.2.1.2, 6.2.1.3 | CP092641_1_1436 or CP092641_1_1648 or CP092641_1_642 | -
rxn10405_c0: fatty-acid--CoA ligase (anteiso-C15:0) | ATP + CoA + fa4 → AMP + PPi + Anteiso-C15:0 CoA | cytosol | 6.2.1.2, 6.2.1.3 | CP092641_1_1436 or CP092641_1_1648 or CP092641_1_642 | -
rxn10406_c0: fatty-acid--CoA ligase (Iso-C15:0) | ATP + CoA + fa3 → AMP + PPi + Iso-C15:0 CoA | cytosol | 6.2.1.2, 6.2.1.3 | CP092641_1_1436 or CP092641_1_1648 or CP092641_1_642 | -
rxn10407_c0: fatty-acid--CoA ligase (Iso-C16:0) | ATP + CoA + fa6 → AMP + PPi + Iso-C16:0 CoA | cytosol | 6.2.1.2, 6.2.1.3 | CP092641_1_1436 or CP092641_1_1648 or CP092641_1_642 | -
rxn10409_c0: fatty-acid--CoA ligase (Iso-C17:0) | ATP + CoA + fa11 → AMP + PPi + Iso-C17:0 CoA | cytosol | 6.2.1.2, 6.2.1.3 | CP092641_1_1436 or CP092641_1_1648 or CP092641_1_642 | -
rxn12282_c0: acyl coa transferase (c18:1(c9)) | ATP + CoA + Oleate → H+ + AMP + PPi + cis-octadec-9-enoyl-coa | cytosol | 6.2.1.2, 6.2.1.3 | CP092641_1_1436 or CP092641_1_1648 or CP092641_1_642 | -

Genes: CP092641_1_1436, CP092641_1_1648, CP092641_1_642